Degradation of aromatic compounds - Pandoraea faecigallinarum
KEGG pathway pfg01220
Organism: Pandoraea faecigallinarum (Prokaryotes > Bacteria > Betaproteobacteria > Pandoraea)
Derived from the reference map by orthology, which does not show that the pathway is active here.
Class: Pathway map

Trans-cinnamate degradation, trans-cinnamate => acetyl-CoA (module M00545, complete in this genome)
(1) trans-Cinnamate => cis-3-(3-Carboxyethenyl)-3,5-cyclohexadiene-1,2-diol. trans-Cinnamate + Oxygen + NADH + H+ <=> cis-3-(3-Carboxyethenyl)-3,5-cyclohexadiene-1,2-diol + NAD+ (R06783, EC 1.14.12.19). Catalysed by 3-phenylpropionate/trans-cinnamate dioxygenase ferredoxin reductase component: AB870_00390.
(2) cis-3-(3-Carboxyethenyl)-3,5-cyclohexadiene-1,2-diol => trans-2,3-Dihydroxycinnamate. Reaction R06785. No gene is listed for this step.
(3) From the substrate of step 1: trans-Cinnamate => trans-3-Hydroxycinnamate. Reaction R06781. No gene is listed for this step.
(4) trans-3-Hydroxycinnamate => trans-2,3-Dihydroxycinnamate. trans-3-Hydroxycinnamate + Oxygen + NADH + H+ <=> trans-2,3-Dihydroxycinnamate + H2O + NAD+ (R06787, EC 1.14.13.127). Catalysed by 3-(3-hydroxy-phenyl)propionate hydroxylase: AB870_09220, AB870_13125, AB870_14930.
(5) trans-2,3-Dihydroxycinnamate => 2-Hydroxy-6-ketononatrienedioate. trans-2,3-Dihydroxycinnamate + Oxygen <=> 2-Hydroxy-6-ketononatrienedioate (R06788, EC 1.13.11.16). Catalysed by 2,3-dihydroxyphenylpropionate 1,2-dioxygenase: mhpB (AB870_09225).
(6) 2-Hydroxy-6-ketononatrienedioate => 2-Hydroxy-2,4-pentadienoate. 2-Hydroxy-6-ketononatrienedioate + H2O <=> 2-Hydroxy-2,4-pentadienoate + Fumarate (R06789, EC 3.7.1.14). Catalysed by 2-hydroxy-6-oxonona-2,4-dienedioate hydrolase: AB870_09240.
(7) 2-Hydroxy-2,4-pentadienoate => 4-Hydroxy-2-oxopentanoate. 2-Hydroxy-2,4-pentadienoate + H2O <=> 4-Hydroxy-2-oxopentanoate (R02601, EC 4.2.1.80). Catalysed by 2-keto-4-pentenoate hydratase: AB870_09230, AB870_16825, AB870_18575.
(8) 4-Hydroxy-2-oxopentanoate => Acetaldehyde. Acetaldehyde + Pyruvate <=> 4-Hydroxy-2-oxopentanoate (R00750, EC 4.1.3.39). Catalysed by 4-hydroxy 2-oxovalerate aldolase: AB870_18185.
(9) Acetaldehyde => Acetyl-CoA. Acetaldehyde + CoA + NAD+ <=> Acetyl-CoA + NADH + H+ (R00228, EC 1.2.1.10). Catalysed by acetaldehyde dehydrogenase: AB870_18180.

Catechol meta-cleavage, catechol => acetyl-CoA / 4-methylcatechol => propanoyl-CoA (module M00569, partly present)
(1) Catechol => 2-Hydroxymuconate semialdehyde. Reaction R00816. No gene is listed for this step.
(2) 2-Hydroxymuconate semialdehyde => 2-Hydroxymuconate. 2-Hydroxymuconate semialdehyde + NAD+ + H2O <=> 2-Hydroxymuconate + NADH + H+ (R02762, EC 1.2.1.85). Catalysed by aminomuconate-semialdehyde/2-hydroxymuconate-6-semialdehyde dehydrogenase: AB870_04075, AB870_14465.
(3) 2-Hydroxymuconate <=> gamma-Oxalocrotonate (R03966, EC 5.3.2.6). Catalysed by 4-oxalocrotonate tautomerase: AB870_03020, AB870_06065, AB870_14955, AB870_16820.
(4) gamma-Oxalocrotonate => 2-Hydroxy-2,4-pentadienoate. gamma-Oxalocrotonate <=> 2-Hydroxy-2,4-pentadienoate + CO2 (R02602, EC 4.1.1.77). Catalysed by 2-oxo-3-hexenedioate decarboxylase: AB870_16830.
(5) 2-Hydroxy-2,4-pentadienoate => 4-Hydroxy-2-oxopentanoate. Reaction R02601 (AB870_09230, AB870_16825, AB870_18575), as in step 7 of module M00545.
(6) 4-Hydroxy-2-oxopentanoate => Pyruvate + Acetaldehyde. Reaction R00750 (AB870_18185), as in step 8 of module M00545.
(7) Acetaldehyde => Acetyl-CoA. Reaction R00228 (AB870_18180), as in step 9 of module M00545.
(8) New starting compound: 4-Methylcatechol => 2-Hydroxy-5-methyl-cis,cis-muconic semialdehyde. Reaction R05295. No gene is listed for this step.
(9) 2-Hydroxy-5-methyl-cis,cis-muconic semialdehyde => 2-Hydroxy-5-methyl-cis,cis-muconate. 2-Hydroxy-5-methyl-cis,cis-muconic semialdehyde + NAD+ + H2O <=> 2-Hydroxy-5-methyl-cis,cis-muconate + NADH + H+ (R05353, EC 1.2.1.85). Catalysed by aminomuconate-semialdehyde/2-hydroxymuconate-6-semialdehyde dehydrogenase: AB870_04075, AB870_14465.
(10) 2-Hydroxy-5-methyl-cis,cis-muconate <=> 2-Oxo-5-methyl-cis-muconate (R05389, EC 5.3.2.6). Catalysed by 4-oxalocrotonate tautomerase: AB870_03020, AB870_06065, AB870_14955, AB870_16820.
(11) 2-Oxo-5-methyl-cis-muconate => 2-Hydroxy-cis-hex-2,4-dienoate. 2-Oxo-5-methyl-cis-muconate <=> 2-Hydroxy-cis-hex-2,4-dienoate + CO2 (R05374, EC 4.1.1.77). Catalysed by 2-oxo-3-hexenedioate decarboxylase: AB870_16830.
(12) 2-Hydroxy-cis-hex-2,4-dienoate => 4-Hydroxy-2-oxohexanoic acid. Reaction R05864. No gene is listed for this step.
(13) 4-Hydroxy-2-oxohexanoic acid => Pyruvate + Propanal. Reaction R05298. No gene is listed for this step.
(14) Propanal => Propanoyl-CoA. Reaction R09097. No gene is listed for this step.

Further reactions
* p-Tolualdehyde => Toluate. p-Tolualdehyde + NADP+ + H2O <=> Toluate + NADPH + H+ (R05289, EC 1.2.1.28). Catalysed by benzaldehyde dehydrogenase (NAD): AB870_12600.
* 2-Methylbenzaldehyde => o-Toluate. 2-Methylbenzaldehyde + NADP+ + H2O <=> o-Toluate + NADPH + H+ (R05663, EC 1.2.1.28). Catalysed by benzaldehyde dehydrogenase (NAD): AB870_12600.
* 3-Methylbenzaldehyde => m-Methylbenzoate. 3-Methylbenzaldehyde + NADP+ + H2O <=> m-Methylbenzoate + NADPH + H+ (R05664, EC 1.2.1.28). Catalysed by benzaldehyde dehydrogenase (NAD): AB870_12600.
* E-Phenylitaconyl-CoA => (2S)-[(R)-Hydroxy(phenyl)methyl]succinyl-CoA. E-Phenylitaconyl-CoA + H2O <=> (2S)-[(R)-Hydroxy(phenyl)methyl]succinyl-CoA (R05599, EC 4.2.1.180). Catalysed by (E)-benzylidenesuccinyl-CoA hydratase: AB870_22545.
* Naphthalene => cis-1,2-Dihydronaphthalene-1,2-diol. Naphthalene + Oxygen + NADH + H+ <=> cis-1,2-Dihydronaphthalene-1,2-diol + NAD+ (R02968, EC 1.14.12.12). Catalysed by naphthalene 1,2-dioxygenase ferredoxin component: AB870_06320; naphthalene 1,2-dioxygenase ferredoxin reductase component: AB870_06335.
* 3,4-Dihydroxyphenylacetate => 2-Hydroxy-5-carboxymethylmuconate semialdehyde. 3,4-Dihydroxyphenylacetate + Oxygen <=> 2-Hydroxy-5-carboxymethylmuconate semialdehyde (R03303, EC 1.13.11.15). Catalysed by 3,4-dihydroxyphenylacetate 2,3-dioxygenase: AB870_09955.
* 2,3-Dihydroxy-p-cumate => 2-Hydroxy-3-carboxy-6-oxo-7-methylocta-2,4-dienoate. 2,3-Dihydroxy-p-cumate + Oxygen <=> 2-Hydroxy-3-carboxy-6-oxo-7-methylocta-2,4-dienoate (R05248, EC 1.13.11.-). Catalysed by 2,3-dihydroxy-p-cumate/2,3-dihydroxybenzoate 3,4-dioxygenase: AB870_14520.
* 2-Hydroxy-3-carboxy-6-oxo-7-methylocta-2,4-dienoate => 2-Hydroxy-6-oxo-7-methylocta-2,4-dienoate. 2-Hydroxy-3-carboxy-6-oxo-7-methylocta-2,4-dienoate <=> 2-Hydroxy-6-oxo-7-methylocta-2,4-dienoate + CO2 (R05377, EC 4.1.1.-). Catalysed by HCOMODA/2-hydroxy-3-carboxy-muconic semialdehyde decarboxylase: AB870_14525.
* 2-Oxo-2,3-dihydrofuran-5-acetate => 3-Oxoadipate. 2-Oxo-2,3-dihydrofuran-5-acetate + H2O <=> 3-Oxoadipate (R02991, EC 3.1.1.24). Catalysed by 3-oxoadipate enol-lactonase: AB870_13525, AB870_16435.
* Benzaldehyde => Benzoate. Benzaldehyde + NAD+ + H2O <=> Benzoate + NADH + H+ (R01419, EC 1.2.1.28). Catalysed by benzaldehyde dehydrogenase (NAD): AB870_12600.
* Phthalate => cis-4,5-Dihydroxycyclohexa-1(6),2-diene-1,2-dicarboxylate. Phthalate + Oxygen + NADH + H+ <=> cis-4,5-Dihydroxycyclohexa-1(6),2-diene-1,2-dicarboxylate + NAD+ (R03630, EC 1.14.12.7). Catalysed by phthalate 4,5-dioxygenase: AB870_18750.
* Succinate + 2-Hydroxy-2,4-pentadienoate => 2-Hydroxy-6-oxonona-2,4-diene-1,9-dioate. 2-Hydroxy-2,4-pentadienoate + Succinate <=> 2-Hydroxy-6-oxonona-2,4-diene-1,9-dioate + H2O (R02603, EC 3.7.1.14). Catalysed by 2-hydroxy-6-oxonona-2,4-dienedioate hydrolase: AB870_09240.
* 3,4-Dihydroxybenzoate => 3-Carboxy-cis,cis-muconate. 3,4-Dihydroxybenzoate + Oxygen <=> 3-Carboxy-cis,cis-muconate (R01631, EC 1.13.11.3). Catalysed by protocatechuate 3,4-dioxygenase, alpha subunit: AB870_16420; protocatechuate 3,4-dioxygenase, beta subunit: AB870_16415.
* 3-Carboxy-cis,cis-muconate => 2-Carboxy-2,5-dihydro-5-oxofuran-2-acetate. 2-Carboxy-2,5-dihydro-5-oxofuran-2-acetate <=> 3-Carboxy-cis,cis-muconate (R03307, EC 5.5.1.2). Catalysed by 3-carboxy-cis,cis-muconate cycloisomerase: AB870_16425.
* 2-Carboxy-2,5-dihydro-5-oxofuran-2-acetate => 2-Oxo-2,3-dihydrofuran-5-acetate. 2-Carboxy-2,5-dihydro-5-oxofuran-2-acetate <=> 2-Oxo-2,3-dihydrofuran-5-acetate + CO2 (R03470, EC 4.1.1.44). Catalysed by 4-carboxymuconolactone decarboxylase: AB870_16430.
* 4-Hydroxybenzoate => 3,4-Dihydroxybenzoate. 4-Hydroxybenzoate + Oxygen + NADPH + H+ <=> 3,4-Dihydroxybenzoate + NADP+ + H2O (R01298, EC 1.14.13.2). Catalysed by p-hydroxybenzoate 3-monooxygenase: AB870_16445.
* 3-Hydroxybenzaldehyde => 3-Hydroxybenzoate. 3-Hydroxybenzaldehyde + NAD+ + H2O <=> 3-Hydroxybenzoate + NADH + H+ (R07667, EC 1.2.1.28). Catalysed by benzaldehyde dehydrogenase (NAD): AB870_12600.
* Phenol => 4-Hydroxybenzoate. 4-Hydroxybenzoate <=> Phenol + CO2 (R01238, EC 4.1.1.61). Catalysed by flavin prenyltransferase: AB870_08925.
* 3-(3-Hydroxyphenyl)propanoic acid => 3-(2,3-Dihydroxyphenyl)propanoate. 3-(3-Hydroxyphenyl)propanoic acid + Oxygen + NADH + H+ <=> 3-(2,3-Dihydroxyphenyl)propanoate + H2O + NAD+ (R06786, EC 1.14.13.127). Catalysed by 3-(3-hydroxy-phenyl)propionate hydroxylase: AB870_09220, AB870_13125, AB870_14930.
* 3-(2,3-Dihydroxyphenyl)propanoate => 2-Hydroxy-6-oxonona-2,4-diene-1,9-dioate. 3-(2,3-Dihydroxyphenyl)propanoate + Oxygen <=> 2-Hydroxy-6-oxonona-2,4-diene-1,9-dioate (R04376, EC 1.13.11.16). Catalysed by 2,3-dihydroxyphenylpropionate 1,2-dioxygenase: mhpB.
* Phenylpropanoate => cis-3-(Carboxy-ethyl)-3,5-cyclo-hexadiene-1,2-diol. Phenylpropanoate + Oxygen + NADH + H+ <=> cis-3-(Carboxy-ethyl)-3,5-cyclo-hexadiene-1,2-diol + NAD+ (R06782, EC 1.14.12.19). Catalysed by 3-phenylpropionate/trans-cinnamate dioxygenase ferredoxin reductase component: AB870_00390.
* 1-Methylnaphthalene => cis-1,2-Dihydroxy-1,2-dihydro-8-methylnaphthalene. 1-Methylnaphthalene + Oxygen + NADH + H+ <=> cis-1,2-Dihydroxy-1,2-dihydro-8-methylnaphthalene + NAD+ (R06909, EC 1.14.12.12). Catalysed by naphthalene 1,2-dioxygenase ferredoxin component: AB870_06320; naphthalene 1,2-dioxygenase ferredoxin reductase component: AB870_06335.
* 1-Hydroxymethylnaphthalene => 1-Naphthaldehyde. 1-Hydroxymethylnaphthalene + NAD+ <=> 1-Naphthaldehyde + NADH + H+ (R06917, EC 1.1.1.1). Catalysed by S-(hydroxymethyl)glutathione dehydrogenase / alcohol dehydrogenase: AB870_07455; alcohol dehydrogenase: AB870_09120.
* (2-Naphthyl)methanol => 2-Naphthaldehyde. (2-Naphthyl)methanol + NAD+ <=> 2-Naphthaldehyde + NADH + H+ (R06927, EC 1.1.1.1). Catalysed by S-(hydroxymethyl)glutathione dehydrogenase / alcohol dehydrogenase: AB870_07455; alcohol dehydrogenase: AB870_09120.
* Nitrobenzene => Catechol. Nitrobenzene + Oxygen + NADH + H+ <=> Catechol + Nitrite + NAD+ (R07706, EC 1.14.12.23). Catalysed by naphthalene 1,2-dioxygenase ferredoxin component: AB870_06320; naphthalene 1,2-dioxygenase ferredoxin reductase component: AB870_06335.
* 2,4-Dinitrotoluene => 4-Methyl-5-nitrocatechol. 2,4-Dinitrotoluene + NADH + Oxygen + H+ <=> 4-Methyl-5-nitrocatechol + NAD+ + Nitrite (R09233, EC 1.14.12.24). Catalysed by naphthalene 1,2-dioxygenase ferredoxin component: AB870_06320; naphthalene 1,2-dioxygenase ferredoxin reductase component: AB870_06335.

Modules complete in this genome
* Trans-cinnamate degradation, trans-cinnamate => acetyl-CoA (M00545)
